One subsystem of AGORA2 Escherichia coli P0304777 12, a genome-scale metabolic model of Escherichia coli P0304777 12, version 2.01: 30 reactions and 20 genes.

- D-Arabinose 5-phosphate + Water + Phosphoenolpyruvate ⇌ 3-Deoxy-D-manno-octulosonate 8-phosphate + hydrogenphosphate in the cytosol. 3-deoxy-D-manno-octulosonic-acid 8-phosphate synthease, reversible (EC 2.5.1.55), encoded by ECP030477712_RS06230. MetaNetX MNXR3176.
- Water + 3-Deoxy-D-manno-octulosonate 8-phosphate → 3-Deoxy-D-manno-2-octulosonate + hydrogenphosphate in the cytosol. 3-deoxy-manno-octulosonate-8-phosphatase (EC 3.1.3.45), encoded by ECP030477712_RS17320. MetaNetX MNXR3175.
- CTP + 3-Deoxy-D-manno-2-octulosonate → CMP-3-deoxy-D-manno-octulosonate + Diphosphate in the cytosol. 3-deoxy-manno-octulosonate cytidylyltransferase (EC 2.7.7.38), encoded by ECP030477712_RS04785. MetaNetX MNXR69298.
- CMP-3-deoxy-D-manno-octulosonate + KDO-lipid IV(A) ⇌ CMP + proton + KDO(2)-lipid IV(A) in the cytosol. 3-deoxy-D-manno-octulosonic acid transferase (EC 2.4.99.13), no gene assigned. MetaNetX MNXR3620.
- Dodecanoyl-ACP (n-C12:0ACP) + KDO(2)-lipid IV(A) → acyl carrier protein + KDO(2)-lipid IV(A) with laurate in the cytosol. Endotoxin Synthesis (lauroyl transferase) (EC 2.3.1.-), encoded by ECP030477712_RS12465 or ECP030477712_RS05510 or ECP030477712_RS09765. MetaNetX MNXR37169.
- KDO(2)-lipid IV(A) with laurate + Myristoyl-ACP (n-C14:0ACP) → acyl carrier protein + KDO(2)-lipid (A) in the cytosol. Endotoxin Synthesis (myristoyl transferase) (EC 2.3.1.-), no gene assigned. MetaNetX MNXR26675.
- ADP-L-glycero-D-manno-heptose + KDO(2)-lipid (A) → ADP + proton + heptosyl-kdo2-lipidA in the cytosol. heptosyltransferase I (LPS core synthesis) (EC 2.4.1.-), encoded by ECP030477712_RS19325. MetaNetX MNXR2941.
- ADP-L-glycero-D-manno-heptose + heptosyl-kdo2-lipidA → ADP + proton + heptosyl-heptosyl-kdo2-lipidA in the cytosol. heptosyltransferase II (LPS core synthesis) (EC 2.4.1.-), encoded by ECP030477712_RS19320. MetaNetX MNXR2942.
- ATP + heptosyl-heptosyl-kdo2-lipidA → ADP + proton + phospho-heptosyl-heptosyl-kdo2-lipidA in the cytosol. LPS heptose kinase I (LPS core synthesis) (EC 2.7.1.166), encoded by ECP030477712_RS19360. MetaNetX MNXR69227.
- ADP-L-glycero-D-manno-heptose + phospho-heptosyl-heptosyl-kdo2-lipidA → ADP + proton + heptosyl-phospho-heptosyl-heptosyl-kdo2-lipidA in the cytosol. heptosyltransferase III (LPS core synthesis) (EC 2.4.1.-), encoded by ECP030477712_RS19370. MetaNetX MNXR83108.
- ATP + heptosyl-phospho-heptosyl-heptosyl-kdo2-lipidA → ADP + proton + phospho-heptosyl-phospho-heptosyl-heptosyl-kdo2-lipidA in the cytosol. LPS heptose kinase II (LPS core synthesis) (EC 2.7.1.167), encoded by ECP030477712_RS19345. MetaNetX MNXR69228.
- CMP-3-deoxy-D-manno-octulosonate + phospho-heptosyl-phospho-heptosyl-heptosyl-kdo2-lipidA → CMP + proton + kdo-phospho-heptosyl-phospho-heptosyl-heptosyl-kdo2-lipidA in the cytosol. 3-deoxy-D-manno-octulosonic acid transferase III (LPS core biosynthesis) (EC 2.4.99.12), no gene assigned. MetaNetX MNXR69478.
- dTDP-L-rhamnose + kdo-phospho-heptosyl-phospho-heptosyl-heptosyl-kdo2-lipidA → dTDP + proton + inner core oligosaccharide lipid A (E coli) in the cytosol. rhamnosyltransferase I (LPS core biosynthesis) (EC 2.4.1.-), no gene assigned. MetaNetX MNXR94267.
- inner core oligosaccharide lipid A (E coli) + UDPglucose → glucosyl-inner core oligosaccharide lipid A + proton + UDP in the cytosol. glucosyltransferase I (LPS core synthesis) (EC 2.4.1.-), encoded by ECP030477712_RS19365. MetaNetX MNXR94192.
- glucosyl-inner core oligosaccharide lipid A + UDPglucose → galactosyl-glucosyl-inner core oligosaccharide lipid A + proton + UDP in the cytosol. galactosyltransferase I (LPS core synthesis) (EC 2.4.1.-), no gene assigned. MetaNetX MNXR69104.
- galactosyl-glucosyl-inner core oligosaccharide lipid A + UDPglucose → glucosyl-galactosyl-glucosyl-inner core oligosaccharide lipid A + proton + UDP in the cytosol. glucosyltransferase II (LPS core synthesis) (EC 2.4.1.-), no gene assigned. MetaNetX MNXR69158.
- glucosyl-galactosyl-glucosyl-inner core oligosaccharide lipid A + UDPglucose → glucosyl-glucosyl-galactosyl-glucosyl-inner core oligosaccharide lipid A + proton + UDP in the cytosol. glucosyltransferase III (LPS core synthesis) (EC 2.4.1.-), encoded by ECP030477712_RS19340. MetaNetX MNXR69159.
- ADP-L-glycero-D-manno-heptose + glucosyl-glucosyl-galactosyl-glucosyl-inner core oligosaccharide lipid A → ADP + core oligosaccharide lipid A + proton in the cytosol. heptosyltransferase IV (LPS core synthesis) (EC 2.4.1.56), no gene assigned. MetaNetX MNXR83109.
- CMP-3-deoxy-D-manno-octulosonate + 2,3,23-Tetrakis(beta-hydroxymyristoyl)-D-glucosaminyl-1,6-beta-D-glucosamine 1,4-bisphosphate → CMP + proton + KDO-lipid IV(A) in the cytosol. 3-deoxy-D-manno-octulosonic acid transferase (EC 2.4.99.12), no gene assigned. MetaNetX MNXR3619.
- Sedoheptulose 7-phosphate ⇌ D-Glycero-D-manno-heptose 7-phosphate in the cytosol. sedoheptulose 7-phosphate isomerase (reversible) (EC 5.3.1.-), no gene assigned. MetaNetX MNXR19002.
- ATP + D-Glycero-D-manno-heptose 7-phosphate → ADP + D-Glycero-D-manno-heptose 1,7-bisphosphate + proton in the cytosol. D-glycero-D-manno-heptose 7-phosphate kinase (EC 2.7.1.167, 2.7.7.70), no gene assigned. MetaNetX MNXR58824.
- D-Glycero-D-manno-heptose 1,7-bisphosphate + Water → D-Glycero-D-manno-heptose 1-phosphate + hydrogenphosphate in the cytosol. D-glycero-D-manno-heptose 1,7-bisphosphate phosphatase (EC 3.1.3.82, 3.1.3.83), encoded by ECP030477712_RS01010. MetaNetX MNXR2786.
- ATP + D-Glycero-D-manno-heptose 1-phosphate + proton → ADP-D-glycero-D-manno-heptose + Diphosphate in the cytosol. D-glycero-D-manno-hepose 1-phosphate adenyltransferase (EC 2.7.1.167, 2.7.7.70), no gene assigned. MetaNetX MNXR74523.
- ADP-D-glycero-D-manno-heptose → ADP-L-glycero-D-manno-heptose in the cytosol. ADP-D-glycero-D-manno-heptose epimerase (EC 5.1.3.20), encoded by ECP030477712_RS19315. MetaNetX MNXR74422.
- dTDP-4-dehydro-6-deoxy-L-mannose(2-) + proton + Nicotinamide adenine dinucleotide phosphate - reduced ⇌ dTDP-L-rhamnose + Nicotinamide adenine dinucleotide phosphate in the cytosol. dTDP-4-dehydrorhamnose reductase, reversible (EC 1.1.1.133), no gene assigned. MetaNetX MNXR69950.
- Water + UDP-3-O-(3-hydroxytetradecanoyl)-N-acetylglucosamine → Acetate + UDP-3-O-(3-hydroxytetradecanoyl)-D-glucosamine in the cytosol. UDP-3-O-acetylglucosamine deacetylase (EC 3.5.1.108), encoded by ECP030477712_RS00460. MetaNetX MNXR56025.
- (R)-3-Hydroxytetradecanoyl-[acyl-carrier protein] + UDP-3-O-(3-hydroxytetradecanoyl)-D-glucosamine → acyl carrier protein + proton + UDP-2,3-bis(3-hydroxytetradecanoyl)glucosamine in the cytosol. UDP-3-O-(3-hydroxymyristoyl)glucosamine acyltransferase (EC 2.3.1.191), encoded by ECP030477712_RS00900. MetaNetX MNXR38093.
- 2,3-Bis(3-hydroxytetradecanoyl)-beta-D-glucosaminyl 1-phosphate + UDP-2,3-bis(3-hydroxytetradecanoyl)glucosamine → proton + Lipid A Disaccharide + UDP in the cytosol. Lipid A disaccaride synthase (EC 2.4.1.182), encoded by ECP030477712_RS00915. MetaNetX MNXR55674.
- ATP + Lipid A Disaccharide → ADP + proton + 2,3,23-Tetrakis(beta-hydroxymyristoyl)-D-glucosaminyl-1,6-beta-D-glucosamine 1,4-bisphosphate in the cytosol. Tetraacyldisaccharide 4kinase (EC 2.7.1.130), encoded by ECP030477712_RS04770. MetaNetX MNXR5010.
- Water + UDP-2,3-bis(3-hydroxytetradecanoyl)glucosamine → 2 proton + 2,3-Bis(3-hydroxytetradecanoyl)-beta-D-glucosaminyl 1-phosphate + UMP in the cytosol. UDP-sugar hydrolase (EC 3.6.1.45), encoded by ECP030477712_RS02500. MetaNetX MNXR5314.

Subsystem: Lipopolysaccharide biosynthesis